Amino Sugar and Nucleotide Sugar Metabolism III (SMP0426410)

Organism: Prevotella denticola F0289
Category: Metabolite Pathway / Metabolic
Propagated by homology from SMP0000914

Description
The synthesis of amino sugars and nucleotide sugars starts with the phosphorylation of N-Acetylmuramic acid (MurNac) through its transport from the periplasmic space to the cytoplasm. Once in the cytoplasm, MurNac and water undergo a reversible reaction catalyzed by N-acetylmuramic acid 6-phosphate etherase, producing a D-lactic acid and N-Acetyl-D-Glucosamine 6-phosphate. This latter compound can also be introduced into the cytoplasm through a phosphorylating PTS permase in the inner membrane that allows for the transport of N-Acetyl-D-glucosamine from the periplasmic space. N-Acetyl-D-Glucosamine 6-phosphate can also be obtained from chitin dependent reactions. Chitin is hydrated through a bifunctional chitinase to produce chitobiose. This in turn gets hydrated by a beta-hexosaminidase to produce N-acetyl-D-glucosamine. The latter undergoes an atp dependent phosphorylation leading to the production of N-Acetyl-D-Glucosamine 6-phosphate. N-Acetyl-D-Glucosamine 6-phosphate is then be deacetylated in order to produce Glucosamine 6-phosphate through a N-acetylglucosamine-6-phosphate deacetylase. This compound can either be isomerized or deaminated into Beta-D-fructofuranose 6-phosphate through a glucosamine-fructose-6-phosphate aminotransferase and a glucosamine-6-phosphate deaminase respectively. Glucosamine 6-phosphate undergoes a reversible reaction to glucosamine 1 phosphate through a phosphoglucosamine mutase. This compound is then acetylated through a bifunctional protein glmU to produce a N-Acetyl glucosamine 1-phosphate. N-Acetyl glucosamine 1-phosphate enters the nucleotide sugar synthesis by reacting with UTP and hydrogen ion through a bifunctional protein glmU releasing pyrophosphate and a Uridine diphosphate-N-acetylglucosamine.This compound can either be isomerized into a UDP-N-acetyl-D-mannosamine or undergo a reaction with phosphoenolpyruvic acid through UDP-N-acetylglucosamine 1-carboxyvinyltransferase releasing a phosphate and a UDP-N-Acetyl-alpha-D-glucosamine-enolpyruvate. UDP-N-acetyl-D-mannosamine undergoes a NAD dependent dehydrogenation through a UDP-N-acetyl-D-mannosamine dehydrogenase, releasing NADH, a hydrogen ion and a UDP-N-Acetyl-alpha-D-mannosaminuronate, This compound is then used in the production of enterobacterial common antigens. UDP-N-Acetyl-alpha-D-glucosamine-enolpyruvate is reduced through a NADPH dependent UDP-N-acetylenolpyruvoylglucosamine reductase, releasing a NADP and a UDP-N-acetyl-alpha-D-muramate. This compound is involved in the D-glutamine and D-glutamate metabolism.